P_copri (behzadk/ParaGEM): Vitamins and Cofactor Biosynthesis
Organism: an organism or community that the file does not name
6 reactions and 3 genes.
The model file names no subsystems; reactions are grouped by the subsystem or pathway that their identifiers have in BiGG, VMH, KEGG or MetaCyc, so a group may be only a fragment of its pathway.

1. Oxygen Independent coproporphyrinogen-III oxidase (CPPPGOAN2)
   2 S-Adenosyl-L-methionine + Coproporphyrinogen III + 2 NADPH + 2 Ferredoxin (oxidized form 4:2) → 2 CO2 + 2 5'-Deoxyadenosine + 2 H+ + 2 L-Methionine + 2 NADP+ + Protoporphyrinogen IX + 2 Ferredoxin (reduced form 4:2)  (cytosol)
   Genes: EFB35775_1

2. Protoporphyrinogen oxidase (anaerobic, menaquinone) (PPPGO2)
   3 Menaquinone 8 + Protoporphyrinogen IX → 3 Menaquinol 8 + Protoporphyrin  (cytosol)

3. Hydroxymethylpyrimidine kinase (CTP) (HMPK2)
   4-Amino-5-hydroxymethyl-2-methylpyrimidine + CTP → 4-Amino-2-methyl-5-phosphomethylpyrimidine + CDP + H+  (cytosol)
   Genes: EFB35595_1

4. Hydroxymethylpyrimidine kinase (UTP) (HMPK3)
   4-Amino-5-hydroxymethyl-2-methylpyrimidine + UTP → 4-Amino-2-methyl-5-phosphomethylpyrimidine + H+ + UDP  (cytosol)
   Genes: EFB35595_1

5. Hydroxymethylpyrimidine kinase (GTP) (HMPK4)
   4-Amino-5-hydroxymethyl-2-methylpyrimidine + GTP → 4-Amino-2-methyl-5-phosphomethylpyrimidine + GDP + H+  (cytosol)
   Genes: EFB35595_1

6. Phosphopantothenate-cysteine ligase (PPNCL), EC 6.3.2.5
   D-4'-Phosphopantothenate + CTP + L-Cysteine → N-((R)-4-Phosphopantothenoyl)-L-cysteine + CDP + H+ + Phosphate  (cytosol)
   Genes: EFB36476_1

Genes: EFB35775_1, EFB35595_1, EFB36476_1